AGORA2 Staphylococcus epidermidis VCU120: Glutathione metabolism
Organism: Staphylococcus epidermidis VCU120
10 reactions and 11 genes.

- L-3-Cyanoalanine + L-glutamate + H+ ⇌ gamma-Glutamyl-beta-cyanoalanine + H2O in the cytosol. (5-Glutamyl)-peptide:amino-acid 5-glutamyltransferase (EC 2.3.2.2), encoded by EQW00_RS02240.
- L-3-Cyanoalanine + L-glutamate + 2 H+ → gamma-Glutamyl-3-aminopropiononitrile + CO2 + H2O in the cytosol. (5-Glutamyl)-peptide:amino-acid 5-glutamyltransferase (EC 2.3.2.2), encoded by EQW00_RS02240.
- L-cysteinylglycine + H2O → L-cysteine + Glycine in the cytosol. Alanyl Aminopeptidase (Cys-Gly) (EC 3.4.11.1, 3.4.11.2, 3.4.11.23, 3.4.13.-, 3.4.13.18), encoded by (SEVCU120_RS04710 or map) or SEVCU120_RS05950 or SEVCU120_RS10170.
- ATP + L-cysteine + L-glutamate → ADP + gamma-L-Glutamyl-L-cysteine + H+ + phosphate in the cytosol. Gamma-Glutamylcysteine Synthetase (EC 6.3.2.2), no gene assigned.
- ATP + gamma-L-Glutamyl-L-cysteine + Glycine → ADP + Reduced glutathione + H+ + phosphate in the cytosol. Glutathione Synthetase (EC 6.3.2.3), no gene assigned.
- CoA + Reduced glutathione + NADP+ ⇌ CoA-glutathione + NADPH in the cytosol. glutathione:NADP+ oxidoreductase (CoA-acylating), encoded by EQW00_RS09305 or WP_002486284.1 or SEVCU120_RS06095.
- 15(S)-HPETE(1-) + 2 Reduced glutathione ⇌ Oxidized glutathione + H2O + (15S)-15-Hydroxy-5,8,11-cis-13-trans-eicosatetraenoate in the cytosol. Glutathione: 15-HPETE oxidoreductase, encoded by WP_002438004.1 or EQW00_RS07720.
- 2 Reduced glutathione + Hydrogen peroxide → Oxidized glutathione + 2 H2O in the cytosol. Glutathione Peroxidase (EC 1.11.1.9), encoded by (EQW00_RS07720 or WP_002438004.1) or (WP_002438004.1 or EQW00_RS07720).
- L-cysteinylglycine + L-glutamate → Reduced glutathione + H2O in the cytosol. Gamma-glutamyltransferase (EC 2.3.2.2), encoded by EQW00_RS02240.
- N1,N8-Bis(glutathionyl)spermidine + Hydroperoxide ⇌ H2O + ROH + Trypanothione disulfide in the cytosol. trypanothione:hydroperoxide oxidoreductase, encoded by bcp.